# 2-Oxocarboxylic acid metabolism - Streptococcus parasuis
KEGG pathway spab01210
Organism: Streptococcus parasuis (Prokaryotes > Bacteria > Bacilli > Streptococcus)
Projected from a reference pathway through KEGG orthologs, so not all of it need apply to this organism.
Class: Pathway map

2-Oxocarboxylic acids, also called 2-oxo acids and alpha-keto acids, are the most elementary set of metabolites that includes pyruvate (2-oxopropanoate), 2-oxobutanoate, oxaloacetate (2-oxosuccinate) and 2-oxoglutarate. This diagram illustrates the architecture of chain extension and modification reaction modules for 2-oxocarboxylic acids. The chain extension module RM001 is a tricarboxylic pathway where acetyl-CoA derived carbon is used to extend the chain length by one. The chain modification modules RM002 (including RM032) and RM033, together with a reductive amination step (RC00006 or RC00036), generate basic and branched-chain amino acids, respectively. The modification module RM030 is used in the biosynthesis of glucosinolates, a class of plant secondary metabolites, for conversion to oxime followed by addition of thio-glucose moiety. Furthermore, the chain extension from 2-oxoadipate to 2-oxosuberate is followed by coenzyme B biosynthesis in methonogenic archaea.

Valine/isoleucine biosynthesis, pyruvate => valine / 2-oxobutanoate => isoleucine (module M00019, complete in this genome)
Step 1: Pyruvate => (S)-2-Acetolactate. (S)-2-Acetolactate + CO2 <=> 2 Pyruvate (R00226, EC 2.2.1.6). Catalysed by acetolactate synthase I/II/III large subunit: KQ224_08745; acetolactate synthase I/III small subunit: ilvN (KQ224_08750).
Step 2: (S)-2-Acetolactate <=> 3-Hydroxy-3-methyl-2-oxobutanoic acid (R05071, EC 1.1.1.86). Catalysed by ketol-acid reductoisomerase: ilvC (KQ224_08755).
Step 3: 3-Hydroxy-3-methyl-2-oxobutanoic acid => (R)-2,3-Dihydroxy-3-methylbutanoate. (R)-2,3-Dihydroxy-3-methylbutanoate + NADP+ <=> 3-Hydroxy-3-methyl-2-oxobutanoic acid + NADPH + H+ (R04440, EC 1.1.1.86). Catalysed by ketol-acid reductoisomerase: ilvC.
* Alternative to steps 2-3: (S)-2-Acetolactate => (R)-2,3-Dihydroxy-3-methylbutanoate. (R)-2,3-Dihydroxy-3-methylbutanoate + NADP+ <=> (S)-2-Acetolactate + NADPH + H+ (R04439, EC 1.1.1.86). Catalysed by ketol-acid reductoisomerase: ilvC.
Step 4: (R)-2,3-Dihydroxy-3-methylbutanoate => 3-Methyl-2-oxobutanoic acid. (R)-2,3-Dihydroxy-3-methylbutanoate <=> 3-Methyl-2-oxobutanoic acid + H2O (R04441, EC 4.2.1.9). Catalysed by dihydroxy-acid dehydratase: ilvD (KQ224_04690), ilvD (KQ224_08725).
Step 5: 3-Methyl-2-oxobutanoic acid <=> L-Valine. L-Valine + 2-Oxoglutarate <=> 3-Methyl-2-oxobutanoic acid + L-Glutamate (R01214, EC 2.6.1.42). Catalysed by branched-chain amino acid aminotransferase: KQ224_01075.
Step 6: New starting compound: 2-Oxobutanoate => (S)-2-Aceto-2-hydroxybutanoate. Pyruvate + 2-Oxobutanoate <=> (S)-2-Aceto-2-hydroxybutanoate + CO2 (R08648, EC 2.2.1.6). Catalysed by acetolactate synthase I/II/III large subunit: KQ224_08745; acetolactate synthase I/III small subunit: ilvN.
Step 7: (S)-2-Aceto-2-hydroxybutanoate <=> (R)-3-Hydroxy-3-methyl-2-oxopentanoate (R05069, EC 1.1.1.86). Catalysed by ketol-acid reductoisomerase: ilvC.
Step 8: (R)-3-Hydroxy-3-methyl-2-oxopentanoate => (R)-2,3-Dihydroxy-3-methylpentanoate. (R)-2,3-Dihydroxy-3-methylpentanoate + NADP+ <=> (R)-3-Hydroxy-3-methyl-2-oxopentanoate + NADPH + H+ (R05068, EC 1.1.1.86). Catalysed by ketol-acid reductoisomerase: ilvC.
Step 9: (R)-2,3-Dihydroxy-3-methylpentanoate => (S)-3-Methyl-2-oxopentanoic acid. (R)-2,3-Dihydroxy-3-methylpentanoate <=> (S)-3-Methyl-2-oxopentanoic acid + H2O (R05070, EC 4.2.1.9). Catalysed by dihydroxy-acid dehydratase: ilvD.
Step 10: (S)-3-Methyl-2-oxopentanoic acid <=> L-Isoleucine. L-Isoleucine + 2-Oxoglutarate <=> (S)-3-Methyl-2-oxopentanoic acid + L-Glutamate (R02199, EC 2.6.1.42). Catalysed by branched-chain amino acid aminotransferase: KQ224_01075.

Citrate cycle, first carbon oxidation, oxaloacetate => 2-oxoglutarate (module M00010, complete in this genome)
Step 1: Oxaloacetate + Acetyl-CoA => Citrate. Citrate + CoA <=> Acetyl-CoA + H2O + Oxaloacetate (R00351, EC 2.3.3.5). Catalysed by 2-methylcitrate synthase: KQ224_10890.
Step 2: Citrate => Isocitrate. Citrate <=> cis-Aconitate + H2O (R01325, EC 4.2.1.3). Catalysed by aconitate hydratase A / 2-methylisocitrate dehydratase: acnA (KQ224_10885). Then: Isocitrate <=> cis-Aconitate + H2O (R01900, EC 4.2.1.3). Catalysed by aconitate hydratase A / 2-methylisocitrate dehydratase: acnA. Alternatively: Citrate <=> Isocitrate (R01324, EC 4.2.1.3). Catalysed by aconitate hydratase A / 2-methylisocitrate dehydratase: acnA.
Step 3: Isocitrate => 2-Oxoglutarate. Isocitrate + NADP+ <=> Oxalosuccinate + NADPH + H+ (R01899, EC 1.1.1.42). Catalysed by isocitrate dehydrogenase: icd (KQ224_10895). Then: Oxalosuccinate <=> 2-Oxoglutarate + CO2 (R00268, EC 1.1.1.42). Catalysed by isocitrate dehydrogenase: icd. Alternatively: Isocitrate + NADP+ <=> 2-Oxoglutarate + CO2 + NADPH + H+ (R00267, EC 1.1.1.42). Catalysed by isocitrate dehydrogenase: icd.

Ornithine biosynthesis, glutamate => ornithine (module M00028, complete in this genome)
Step 1: L-Glutamate => N-Acetyl-L-glutamate. Acetyl-CoA + L-Glutamate <=> CoA + N-Acetyl-L-glutamate (R00259, EC 2.3.1.1). Catalysed by glutamate N-acetyltransferase / amino-acid N-acetyltransferase: argJ (KQ224_10485).
Step 2: N-Acetyl-L-glutamate => N-Acetyl-L-glutamate 5-phosphate. ATP + N-Acetyl-L-glutamate <=> ADP + N-Acetyl-L-glutamate 5-phosphate (R02649, EC 2.7.2.8). Catalysed by acetylglutamate kinase: argB (KQ224_10490).
Step 3: N-Acetyl-L-glutamate 5-phosphate => N-Acetyl-L-glutamate 5-semialdehyde. N-Acetyl-L-glutamate 5-semialdehyde + Orthophosphate + NADP+ <=> N-Acetyl-L-glutamate 5-phosphate + NADPH + H+ (R03443, EC 1.2.1.38). Catalysed by N-acetyl-gamma-glutamyl-phosphate reductase: argC (KQ224_10480).
Step 4: N-Acetyl-L-glutamate 5-semialdehyde => N-Acetylornithine. N-Acetylornithine + 2-Oxoglutarate <=> N-Acetyl-L-glutamate 5-semialdehyde + L-Glutamate (R02283, EC 2.6.1.11). Catalysed by acetylornithine/N-succinyldiaminopimelate aminotransferase: KQ224_10495.
Step 5: N-Acetylornithine => L-Ornithine. N-Acetylornithine + L-Glutamate <=> L-Ornithine + N-Acetyl-L-glutamate (R02282, EC 2.3.1.35). Catalysed by glutamate N-acetyltransferase / amino-acid N-acetyltransferase: argJ.

Leucine biosynthesis, 2-oxoisovalerate => 2-oxoisocaproate (module M00432, complete in this genome)
Step 1: 3-Methyl-2-oxobutanoic acid + Acetyl-CoA => alpha-Isopropylmalate. alpha-Isopropylmalate + CoA <=> Acetyl-CoA + 3-Methyl-2-oxobutanoic acid + H2O (R01213, EC 2.3.3.13). Catalysed by 2-isopropylmalate synthase: KQ224_05620.
Step 2: alpha-Isopropylmalate => (2R,3S)-3-Isopropylmalate. alpha-Isopropylmalate <=> 2-Isopropylmaleate + H2O (R03968, EC 4.2.1.33). Catalysed by 3-isopropylmalate/(R)-2-methylmalate dehydratase large subunit: leuC (KQ224_05610); 3-isopropylmalate/(R)-2-methylmalate dehydratase small subunit: leuD (KQ224_05605). Then: (2R,3S)-3-Isopropylmalate <=> 2-Isopropylmaleate + H2O (R04001, EC 4.2.1.33). Catalysed by 3-isopropylmalate/(R)-2-methylmalate dehydratase large subunit: leuC; 3-isopropylmalate/(R)-2-methylmalate dehydratase small subunit: leuD.
Step 3: (2R,3S)-3-Isopropylmalate => 4-Methyl-2-oxopentanoate. (2R,3S)-3-Isopropylmalate + NAD+ <=> (2S)-2-Isopropyl-3-oxosuccinate + NADH + H+ (R04426, EC 1.1.1.85). Catalysed by 3-isopropylmalate dehydrogenase: leuB (KQ224_05615). Then: 4-Methyl-2-oxopentanoate + CO2 <=> (2S)-2-Isopropyl-3-oxosuccinate (R01652). Non-enzymatic.

Isoleucine biosynthesis, pyruvate => 2-oxobutanoate (module M00535, partly present)
Step 1: Pyruvate => (R)-2-Methylmalate. Reaction R07399. No gene is listed for this step.
Step 2: (R)-2-Methylmalate => 2-Methylmaleate. (R)-2-Methylmalate <=> 2-Methylmaleate + H2O (R03896, EC 4.2.1.35). Catalysed by 3-isopropylmalate/(R)-2-methylmalate dehydratase large subunit: leuC; 3-isopropylmalate/(R)-2-methylmalate dehydratase small subunit: leuD.
Step 3: 2-Methylmaleate => D-erythro-3-Methylmalate. 2-Methylmaleate + H2O <=> D-erythro-3-Methylmalate (R03898, EC 4.2.1.35). Catalysed by 3-isopropylmalate/(R)-2-methylmalate dehydratase large subunit: leuC; 3-isopropylmalate/(R)-2-methylmalate dehydratase small subunit: leuD.
Step 4: D-erythro-3-Methylmalate => 2-Oxobutanoate. 2-Oxobutanoate + CO2 + NADH + H+ <=> D-erythro-3-Methylmalate + NAD+ (R00994, EC 1.1.1.85). Catalysed by 3-isopropylmalate dehydrogenase: leuB.

Further reactions
* L-Aspartate => 4-Phospho-L-aspartate. ATP + L-Aspartate <=> ADP + 4-Phospho-L-aspartate (R00480, EC 2.7.2.4). Catalysed by aspartate kinase: KQ224_04335.
* 4-Phospho-L-aspartate => L-Aspartate 4-semialdehyde. L-Aspartate 4-semialdehyde + Orthophosphate + NADP+ <=> 4-Phospho-L-aspartate + NADPH + H+ (R02291, EC 1.2.1.11). Catalysed by aspartate-semialdehyde dehydrogenase: KQ224_01880.
* 2-Oxoglutarate <=> L-Glutamate. L-Alanine + 2-Oxoglutarate <=> Pyruvate + L-Glutamate (R00258, EC 2.6.1.2). Catalysed by alanine-synthesizing transaminase: KQ224_05425.
* 2-Oxoglutarate => Succinyl-CoA. 2-Oxoglutarate + CoA + NAD+ <=> Succinyl-CoA + CO2 + NADH + H+ (R08549, EC 1.2.1.105). Catalysed by dihydrolipoyl dehydrogenase: lpdA (KQ224_04490).
* 2-Oxoadipate => Glutaryl-CoA. 2-Oxoadipate + CoA + NAD+ <=> Glutaryl-CoA + CO2 + NADH + H+ (R01933, EC 1.2.1.-). Catalysed by dihydrolipoyl dehydrogenase: lpdA.
* Pyruvate => Acetyl-CoA. Pyruvate + CoA + NAD+ <=> Acetyl-CoA + CO2 + NADH + H+ (R00209, EC 1.2.1.104). Catalysed by pyruvate dehydrogenase E1 component subunit alpha: KQ224_04505; pyruvate dehydrogenase E1 component subunit beta: KQ224_04500; dihydrolipoyl dehydrogenase: lpdA; pyruvate dehydrogenase E2 component (dihydrolipoyllysine-residue acetyltransferase): KQ224_04495.
* (S)-2-Acetolactate => (R)-Acetoin. (S)-2-Acetolactate <=> (R)-Acetoin + CO2 (R02948, EC 4.1.1.5). Catalysed by acetolactate decarboxylase: budA (KQ224_10370).
* 3-Methyl-2-oxobutanoic acid => 2-Methylpropanoyl-CoA. 3-Methyl-2-oxobutanoic acid + CoA + NAD+ <=> 2-Methylpropanoyl-CoA + CO2 + NADH + H+ (R01210, EC 1.2.1.25). Catalysed by dihydrolipoyl dehydrogenase: lpdA.
* 2-Oxobutanoate <=> (S)-2-Aminobutanoate. (S)-2-Aminobutanoate + 2-Oxoglutarate <=> 2-Oxobutanoate + L-Glutamate (R10991, EC 2.6.1.42). Catalysed by branched-chain amino acid aminotransferase: KQ224_01075.
* (S)-3-Methyl-2-oxopentanoic acid => (S)-2-Methylbutanoyl-CoA. (S)-3-Methyl-2-oxopentanoic acid + CoA + NAD+ <=> (S)-2-Methylbutanoyl-CoA + CO2 + NADH + H+ (R03171, EC 1.2.1.25). Catalysed by dihydrolipoyl dehydrogenase: lpdA.
* alpha-Isopropylmalate => (2R,3S)-3-Isopropylmalate. (2R,3S)-3-Isopropylmalate <=> alpha-Isopropylmalate (R10170, EC 4.2.1.33). Catalysed by 3-isopropylmalate/(R)-2-methylmalate dehydratase large subunit: leuC; 3-isopropylmalate/(R)-2-methylmalate dehydratase small subunit: leuD.
* (2R,3S)-3-Isopropylmalate => 4-Methyl-2-oxopentanoate. (2R,3S)-3-Isopropylmalate + NAD+ <=> 4-Methyl-2-oxopentanoate + CO2 + NADH + H+ (R10052, EC 1.1.1.85). Catalysed by 3-isopropylmalate dehydrogenase: leuB.
* 4-Methyl-2-oxopentanoate <=> L-Leucine. L-Leucine + 2-Oxoglutarate <=> 4-Methyl-2-oxopentanoate + L-Glutamate (R01090, EC 2.6.1.42). Catalysed by branched-chain amino acid aminotransferase: KQ224_01075.
* 4-Methyl-2-oxopentanoate => 3-Methylbutanoyl-CoA. 4-Methyl-2-oxopentanoate + CoA + NAD+ <=> 3-Methylbutanoyl-CoA + CO2 + NADH + H+ (R01651, EC 1.2.1.25). Catalysed by dihydrolipoyl dehydrogenase: lpdA.
* 2-(2'-Methylthio)ethylmalic acid <=> 3-(2'-Methylthio)ethylmalic acid (R08620, EC 4.2.1.170). Catalysed by 3-isopropylmalate/(R)-2-methylmalate dehydratase large subunit: leuC.
* Links 2-Oxo-5-methylthiopentanoic acid and Homomethionine. 2-Oxo-5-methylthiopentanoic acid + L-Amino acid <=> Homomethionine + 2-Oxo acid (R08622, EC 2.6.1.-). Catalysed by branched-chain amino acid aminotransferase: KQ224_01075.
* 2-(3'-Methylthio)propylmalic acid <=> 3-(3'-Methylthio)propylmalic acid (R08624, EC 4.2.1.170). Catalysed by 3-isopropylmalate/(R)-2-methylmalate dehydratase large subunit: leuC.
* Links 2-Oxo-6-methylthiohexanoic acid and Dihomomethionine. 2-Oxo-6-methylthiohexanoic acid + L-Amino acid <=> Dihomomethionine + 2-Oxo acid (R08626, EC 2.6.1.-). Catalysed by branched-chain amino acid aminotransferase: KQ224_01075.
* 2-(4'-Methylthio)butylmalic acid <=> 3-(4'-Methylthio)butylmalic acid (R08628, EC 4.2.1.170). Catalysed by 3-isopropylmalate/(R)-2-methylmalate dehydratase large subunit: leuC.
* 2-(5'-Methylthio)pentylmalic acid <=> 3-(5'-Methylthio)pentylmalic acid (R08634, EC 4.2.1.170). Catalysed by 3-isopropylmalate/(R)-2-methylmalate dehydratase large subunit: leuC.
* 2-(6'-Methylthio)hexylmalic acid <=> 3-(6'-Methylthio)hexylmalic acid (R08641, EC 4.2.1.170). Catalysed by 3-isopropylmalate/(R)-2-methylmalate dehydratase large subunit: leuC.
* 2-(7'-Methylthio)heptylmalic acid <=> 3-(7'-Methylthio)heptylmalic acid (R08645, EC 4.2.1.170). Catalysed by 3-isopropylmalate/(R)-2-methylmalate dehydratase large subunit: leuC.

Modules complete in this genome
* Valine/isoleucine biosynthesis, pyruvate => valine / 2-oxobutanoate => isoleucine (M00019)
* Ornithine biosynthesis, glutamate => ornithine (M00028)
* Citrate cycle, first carbon oxidation, oxaloacetate => 2-oxoglutarate (M00010)
* Leucine biosynthesis, 2-oxoisovalerate => 2-oxoisocaproate (M00432)
* Pyruvate oxidation, pyruvate => acetyl-CoA (M00307)

Related pathways
* Citrate cycle (TCA cycle); Arginine biosynthesis; Alanine, aspartate and glutamate metabolism; Glycine, serine and threonine metabolism; Cysteine and methionine metabolism; Valine, leucine and isoleucine biosynthesis; Lysine biosynthesis; Lysine degradation; Pyruvate metabolism; Propanoate metabolism; Methane metabolism
